# Cardiolipin Biosynthesis CL(18:2(9Z,12Z)/20:3(11Z,14Z,17Z)/20:3(11Z,14Z,17Z)/14:0) (PW338127)

Organism: Mus musculus
Category: Metabolic
Propagated by homology from PW249898

## Description
Cardiolipin (CL) is an important component of the inner mitochondrial membrane where it constitutes about 20% of the total lipid composition. It is essential for the optimal function of numerous enzymes that are involved in mitochondrial energy metabolism (Wikipedia). Cardiolipin biosynthesis occurs mainly in the mitochondria, but there also exists an alternative synthesis route for CDP-diacylglycerol that takes place in the endoplasmic reticulum. This second route may supplement this pathway. All membrane-localized enzymes are coloured dark green in the image. First, dihydroxyacetone phosphate (or glycerone phosphate) from glycolysis is used by the cytosolic enzyme glycerol-3-phosphate dehydrogenase [NAD(+)] to synthesize sn-glycerol 3-phosphate. Second, the mitochondrial outer membrane enzyme glycerol-3-phosphate acyltransferase esterifies an acyl-group to the sn-1 position of sn-glycerol 3-phosphate to form 1-acyl-sn-glycerol 3-phosphate (lysophosphatidic acid or LPA). Third, the enzyme 1-acyl-sn-glycerol-3-phosphate acyltransferase converts LPA into phosphatidic acid (PA or 1,2-diacyl-sn-glycerol 3-phosphate) by esterifying an acyl-group to the sn-2 position of the glycerol backbone. PA is then transferred to the inner mitochondrial membrane to continue cardiolipin synthesis. Fourth, magnesium-dependent phosphatidate cytidylyltransferase catalyzes the conversion of PA into CDP-diacylglycerol. Fifth, CDP-diacylglycerol--glycerol-3-phosphate 3-phosphatidyltransferase synthesizes phosphatidylglycerophosphate (PGP). Sixth, phosphatidylglycerophosphatase and protein-tyrosine phosphatase dephosphorylates PGP to form phosphatidylglycerol (PG). Last, cardiolipin synthase catalyzes the synthesis of cardiolipin by transferring a phosphatidyl group from a second CDP-diacylglycerol to PG. It requires a divalent metal cation cofactor.

## Reactions among these elements
1. Dihydroxyacetone phosphate + NADH => Glycerol 3-phosphate + NAD; catalysed by Glycerol-3-phosphate dehydrogenase [NAD(+)], cytoplasmic (Gpd1)
2. Linoleoyl-CoA + Glycerol 3-phosphate => Coenzyme A + LysoPA(18:2(9Z,12Z)/0:0); catalysed by Glycerol-3-phosphate acyltransferase (Gpam), glycerol-3-phosphate acyltransferase

## Proteins
Glycerol-3-phosphate dehydrogenase [NAD(+)], cytoplasmic (Gpd1, P13707); Glycerol-3-phosphate dehydrogenase [NAD(+)], cytoplasmic (Gpd1, Q5DTS5); 1-Acyl-sn-glycerol-3-phosphate acyltransferase epsilon (Agpat5, Q9D1E8); 1-acyl-sn-glycerol-3-phosphate acyltransferase epsilon (Agpat5, Q8CGN6); Phosphatidate cytidylyltransferase 2 (Cds2, Q99L43); Phosphatidate cytidylyltransferase 2 (Cds2, Q6NSU1); CDP-diacylglycerol--glycerol-3-phosphate 3-phosphatidyltransferase, mitochondrial (Pgs1, Q8BHF7); CDP-diacylglycerol--glycerol-3-phosphate 3-phosphatidyltransferase, mitochondrial (Pgs1, Q8R4R7); Phosphatidylglycerophosphatase and protein-tyrosine phosphatase 1 (Ptpmt1, Q66GT5); Phosphatidylglycerophosphatase and protein-tyrosine phosphatase 1 (Ptpmt1, Q9D622); Glycerol-3-phosphate acyltransferase; Cardiolipin synthase

## Genes in the diagram
Gpam, Crls1

## Metabolites
Coenzyme A; Cytidine monophosphate; Cytidine triphosphate; Dihydroxyacetone phosphate; Eicosatrienoyl-CoA; Glycerol 3-phosphate; Hydrogen Ion; Linoleoyl-CoA; LysoPA(18:2(9Z,12Z)/0:0); NAD; NADH; PG(16:0/16:0); Phosphate; Pyrophosphate; Water